Metabolic pathways - Bradyrhizobium diazoefficiens USDA 110 (part 10 of 10)
KEGG pathway bja01100
Organism: Bradyrhizobium diazoefficiens USDA 110 (Prokaryotes > Bacteria > Alphaproteobacteria > Bradyrhizobium)
Derived from the reference map by orthology, which does not show that the pathway is active here.

Further reactions:
MurAc(oyl-L-Ala-D-gamma-Glu-L-Lys-D-Ala-D-Ala)-diphospho-undecaprenol <=> Undecaprenyl-diphospho-N-acetylmuramoyl-(N-acetylglucosamine)-L-alanyl-gamma-D-glutamyl-L-lysyl-D-alanyl-D-alanine. MurAc(oyl-L-Ala-D-gamma-Glu-L-Lys-D-Ala-D-Ala)-diphospho-undecaprenol + UDP-N-acetyl-alpha-D-glucosamine <=> Undecaprenyl-diphospho-N-acetylmuramoyl-(N-acetylglucosamine)-L-alanyl-gamma-D-glutamyl-L-lysyl-D-alanyl-D-alanine + UDP (R05662, EC 2.4.1.227). Catalysed by UDP-N-acetylglucosamine--N-acetylmuramyl-(pentapeptide) pyrophosphoryl-undecaprenol N-acetylglucosamine transferase: murG.
XTP <=> Xanthosine 5'-phosphate. XTP + H2O <=> Xanthosine 5'-phosphate + Diphosphate (R02720, EC 3.6.1.66). Catalysed by XTP/dITP diphosphohydrolase: bll0673.
5-Hydroxyindoleacetaldehyde <=> Serotonin. Serotonin + H2O + Oxygen <=> 5-Hydroxyindoleacetaldehyde + Ammonia + Hydrogen peroxide (R02908, EC 1.4.3.4). Catalysed by monoamine oxidase: blr0541.
Pantetheine <=> Pantetheine 4'-phosphate. ATP + Pantetheine <=> ADP + Pantetheine 4'-phosphate (R02971, EC 2.7.1.33). Catalysed by type I pantothenate kinase: panK.
UDP-N-acetylmuramoyl-L-alanine <=> UDP-N-acetylmuramate. ATP + UDP-N-acetylmuramate + L-Alanine <=> ADP + Orthophosphate + UDP-N-acetylmuramoyl-L-alanine (R03193, EC 6.3.2.8). Catalysed by UDP-N-acetylmuramate--alanine ligase: murC (bll6601).
4-Trimethylammoniobutanal <=> 4-Trimethylammoniobutanoate. 4-Trimethylammoniobutanal + NAD+ + H2O <=> 4-Trimethylammoniobutanoate + NADH + H+ (R03283, EC 1.2.1.3). Catalysed by aldehyde dehydrogenase (NAD+): bll6322, bll7607, blr2816, betB.
2-Carboxy-2,5-dihydro-5-oxofuran-2-acetate <=> 3-Carboxy-cis,cis-muconate (R03307, EC 5.5.1.2). Catalysed by 3-carboxy-cis,cis-muconate cycloisomerase: pcaB (bll7942), pcaB (blr5667).
3-Carboxy-cis,cis-muconate <=> 3,4-Dihydroxybenzoate. 3,4-Dihydroxybenzoate + Oxygen <=> 3-Carboxy-cis,cis-muconate (R01631, EC 1.13.11.3). Catalysed by protocatechuate 3,4-dioxygenase, alpha subunit: pcaG (blr0928), pcaG (blr2334); protocatechuate 3,4-dioxygenase, beta subunit: pcaH (blr0927), pcaH (blr2333).
(R)-3-(4-Hydroxyphenyl)lactate <=> 3-(4-Hydroxyphenyl)pyruvate. (R)-3-(4-Hydroxyphenyl)lactate + NAD+ <=> 3-(4-Hydroxyphenyl)pyruvate + NADH + H+ (R03337, EC 1.1.1.237). Catalysed by hydroxycarboxylate dehydrogenase B: bll2917.
(R)-3-(4-Hydroxyphenyl)lactate <=> 3-(4-Hydroxyphenyl)pyruvate. (R)-3-(4-Hydroxyphenyl)lactate + NADP+ <=> 3-(4-Hydroxyphenyl)pyruvate + NADPH + H+ (R03339, EC 1.1.1.237). Catalysed by hydroxycarboxylate dehydrogenase B: bll2917.
2-Carboxy-2,5-dihydro-5-oxofuran-2-acetate <=> 2-Oxo-2,3-dihydrofuran-5-acetate. 2-Carboxy-2,5-dihydro-5-oxofuran-2-acetate <=> 2-Oxo-2,3-dihydrofuran-5-acetate + CO2 (R03470, EC 4.1.1.44). Catalysed by 4-carboxymuconolactone decarboxylase: bll1020, pcaC (bll1385), bll2644, bll4600, pcaC (blr5669), bsl4577.
2',3'-Cyclic AMP <=> 3'-AMP. 2',3'-Cyclic AMP + H2O <=> 3'-AMP (R03537, EC 3.1.4.16). Catalysed by 2',3'-cyclic-nucleotide 2'-phosphodiesterase: blr1528.
3'-AMP <=> Adenosine. 3'-AMP + H2O <=> Adenosine + Orthophosphate (R01562, EC 3.1.3.6). Catalysed by 5'/3'-nucleotidase: surE.
2',3'-Cyclic UMP <=> 3'-UMP. 2',3'-Cyclic UMP + H2O <=> 3'-UMP (R03538, EC 3.1.4.16). Catalysed by 2',3'-cyclic-nucleotide 2'-phosphodiesterase: blr1528.
3'-UMP <=> Uridine. 3'-UMP + H2O <=> Uridine + Orthophosphate (R01877, EC 3.1.3.6). Catalysed by 5'/3'-nucleotidase: surE.
Cyanate <=> Carbamate. Cyanate + H+ + HCO3- <=> CO2 + Carbamate (R03546, EC 4.2.1.104). Catalysed by cyanate lyase: bll5731.
Carbamate <=> Carbamoyl phosphate. ATP + Carbamate <=> ADP + Carbamoyl phosphate (R01395, EC 6.3.5.5). Catalysed by carbamoyl-phosphate synthase large subunit: carB; carbamoyl-phosphate synthase small subunit: carA.
L-Selenocysteine <=> L-Alanine + Hydrogen selenide. L-Selenocysteine + Reduced acceptor <=> Hydrogen selenide + L-Alanine + Acceptor (R03599, EC 4.4.1.16). Catalysed by cysteine desulfurase / selenocysteine lyase: nifS (blr4342).
Glutaminyl-tRNA <=> L-Glutamine. ATP + L-Glutamine + tRNA(Gln) <=> AMP + Diphosphate + Glutaminyl-tRNA (R03652, EC 6.1.1.18). Catalysed by glutaminyl-tRNA synthetase: glnS (bll4837).
Aminoacetone <=> Methylglyoxal. Aminoacetone + H2O + Oxygen <=> Methylglyoxal + Ammonia + Hydrogen peroxide (R02529, EC 1.4.3.4). Catalysed by monoamine oxidase: blr0541.
Phylloquinone <=> Phylloquinol. Phylloquinone + NADH + H+ <=> Phylloquinol + NAD+ (R03816, EC 1.6.5.2). Catalysed by NAD(P)H dehydrogenase (quinone): wrbA.
Glutaminyl-tRNA <=> L-Glutamyl-tRNA(Gln). Glutaminyl-tRNA + L-Glutamate + Orthophosphate + ADP <=> L-Glutamyl-tRNA(Gln) + L-Glutamine + ATP + H2O (R03905, EC 6.3.5.7). Catalysed by aspartyl-tRNA(Asn)/glutamyl-tRNA(Gln) amidotransferase subunit A: bll3281, gatA (bll5089), bll7917, blr2960, blr3229, gatA (blr5603); aspartyl-tRNA(Asn)/glutamyl-tRNA(Gln) amidotransferase subunit B: gatB (bll5087); aspartyl-tRNA(Asn)/glutamyl-tRNA(Gln) amidotransferase subunit C: gatC (bsl5090).
2',3'-Cyclic CMP <=> 3'-CMP. 2',3'-Cyclic CMP + H2O <=> 3'-CMP (R03929, EC 3.1.4.16). Catalysed by 2',3'-cyclic-nucleotide 2'-phosphodiesterase: blr1528.
3'-CMP <=> Cytidine. 3'-CMP + H2O <=> Cytidine + Orthophosphate (R02370, EC 3.1.3.6). Catalysed by 5'/3'-nucleotidase: surE.
2-Hydroxyglutarate <=> 2-Hydroxyglutaryl-CoA. Acetyl-CoA + 2-Hydroxyglutarate <=> Acetate + 2-Hydroxyglutaryl-CoA (R04000, EC 2.8.3.12). Catalysed by glutaconate CoA-transferase, subunit A: gctA (bll1293); glutaconate CoA-transferase, subunit B: bll1292.
3-Hydroxyisovaleryl-CoA <=> 3-Methylcrotonyl-CoA. 3-Hydroxyisovaleryl-CoA <=> 3-Methylcrotonyl-CoA + H2O (R04137, EC 4.2.1.17). Catalysed by enoyl-CoA hydratase: fadB; 3-hydroxyacyl-CoA dehydrogenase / enoyl-CoA hydratase / 3-hydroxybutyryl-CoA epimerase: fadB, blr2428.
2-Aminoethylphosphonate <=> Phosphonoacetaldehyde. 2-Aminoethylphosphonate + Pyruvate <=> Phosphonoacetaldehyde + L-Alanine (R04152, EC 2.6.1.37). Catalysed by 2-aminoethylphosphonate-pyruvate transaminase: blr2077.
(2S,3S)-3-Hydroxy-2-methylbutanoyl-CoA <=> 2-Methylacetoacetyl-CoA. (2S,3S)-3-Hydroxy-2-methylbutanoyl-CoA + NAD+ <=> 2-Methylacetoacetyl-CoA + NADH + H+ (R04203, EC 1.1.1.35). Catalysed by 3-hydroxyacyl-CoA dehydrogenase / enoyl-CoA hydratase / 3-hydroxybutyryl-CoA epimerase: fadB, blr2428.
(2S,3S)-3-Hydroxy-2-methylbutanoyl-CoA <=> 2-Methylbut-2-enoyl-CoA. (2S,3S)-3-Hydroxy-2-methylbutanoyl-CoA <=> 2-Methylbut-2-enoyl-CoA + H2O (R04204, EC 4.2.1.17). Catalysed by enoyl-CoA hydratase: fadB; 3-hydroxyacyl-CoA dehydrogenase / enoyl-CoA hydratase / 3-hydroxybutyryl-CoA epimerase: fadB, blr2428.
2-Methylbut-2-enoyl-CoA <=> (S)-2-Methylbutanoyl-CoA. (S)-2-Methylbutanoyl-CoA + Acceptor <=> 2-Methylbut-2-enoyl-CoA + Reduced acceptor (R03172, EC 1.3.8.7). Catalysed by acyl-CoA dehydrogenase: acd, bll2940, bll3855, bll5455, bll6363, bll6377, bll6791, blr0119, blr0120, blr0138, blr0981, blr2947, blr2989, blr3304, blr3437, blr7245, blr7270.
2-Pyrone-4,6-dicarboxylate <=> (1E)-4-Oxobut-1-ene-1,2,4-tricarboxylate. 2-Pyrone-4,6-dicarboxylate + H2O <=> (1E)-4-Oxobut-1-ene-1,2,4-tricarboxylate (R04277, EC 3.1.1.57). Catalysed by 2-pyrone-4,6-dicarboxylate lactonase: blr1242, blr3839.
O-1-Alk-1-enyl-2-acyl-sn-glycero-3-phosphoethanolamine <=> 1-Alkenyl-2-acylglycerol. O-1-Alk-1-enyl-2-acyl-sn-glycero-3-phosphoethanolamine + H2O <=> 1-Alkenyl-2-acylglycerol + Ethanolamine phosphate (R07381, EC 3.1.4.3). Catalysed by phospholipase C: bll6723.
4-Carboxy-4-hydroxy-2-oxoadipate <=> (1E)-4-Oxobut-1-ene-1,2,4-tricarboxylate. 4-Carboxy-4-hydroxy-2-oxoadipate <=> (1E)-4-Oxobut-1-ene-1,2,4-tricarboxylate + H2O (R04478, EC 4.2.1.83). Catalysed by 4-oxalomesaconate hydratase: blr3841.
Cortolone <=> Tetrahydrocortisone. Cortolone + NAD+ <=> Tetrahydrocortisone + NADH + H+ (R04831, EC 1.1.1.53). Catalysed by 3alpha(or 20beta)-hydroxysteroid dehydrogenase: bll0026.
Cortol <=> Urocortisol. Cortol + NAD+ <=> Urocortisol + NADH + H+ (R04834, EC 1.1.1.53). Catalysed by 3alpha(or 20beta)-hydroxysteroid dehydrogenase: bll0026.
Pregnanediol <=> Pregnanolone. Pregnanediol + NAD+ <=> Pregnanolone + NADH + H+ (R04847, EC 1.1.1.53). Catalysed by 3alpha(or 20beta)-hydroxysteroid dehydrogenase: bll0026.
3-(3-Hydroxyphenyl)propanoic acid <=> 3-(2,3-Dihydroxyphenyl)propanoate. 3-(3-Hydroxyphenyl)propanoic acid + Oxygen + NADH + H+ <=> 3-(2,3-Dihydroxyphenyl)propanoate + H2O + NAD+ (R06786, EC 1.14.13.127). Catalysed by 3-(3-hydroxy-phenyl)propionate hydroxylase: bll0346, bll2329, blr5284.
Phenylpropanoate <=> cis-3-(Carboxy-ethyl)-3,5-cyclo-hexadiene-1,2-diol. Phenylpropanoate + Oxygen + NADH + H+ <=> cis-3-(Carboxy-ethyl)-3,5-cyclo-hexadiene-1,2-diol + NAD+ (R06782, EC 1.14.12.19). Catalysed by 3-phenylpropionate/trans-cinnamate dioxygenase ferredoxin reductase component: blr2831, blr7998; 3-phenylpropionate/trans-cinnamate dioxygenase ferredoxin component: blr3358.
5-Hydroxyindoleacetaldehyde <=> 5-Hydroxyindoleacetate. 5-Hydroxyindoleacetaldehyde + NAD+ + H2O <=> 5-Hydroxyindoleacetate + H+ + NADH (R04903, EC 1.2.1.3). Catalysed by aldehyde dehydrogenase (NAD+): bll6322, bll7607, blr2816, betB.
5-Hydroxykynurenamine <=> 4,6-Dihydroxyquinoline. 5-Hydroxykynurenamine + H2O + Oxygen <=> 4,6-Dihydroxyquinoline + Ammonia + Hydrogen peroxide + H2O (R04908, EC 1.4.3.4). Catalysed by monoamine oxidase: blr0541.
5-Hydroxykynurenamine <=> 5-Hydroxykynurenine. 5-Hydroxykynurenamine + CO2 <=> 5-Hydroxykynurenine (R04909, EC 4.1.1.28). Catalysed by aromatic-L-amino-acid/L-tryptophan decarboxylase: bll5848.
L-Selenocystathionine <=> Selenohomocysteine. L-Selenocystathionine + H2O <=> Selenohomocysteine + Ammonia + Pyruvate (R04941, EC 4.4.1.13). Catalysed by cysteine-S-conjugate beta-lyase: metC.
Selenohomocysteine <=> L-Selenomethionine. Selenohomocysteine + 5-Methyltetrahydropteroyltri-L-glutamate <=> L-Selenomethionine + Tetrahydropteroyltri-L-glutamate (R09365, EC 2.1.1.13, 2.1.1.14). Catalysed by 5-methyltetrahydrofolate--homocysteine methyltransferase: metH; 5-methyltetrahydropteroyltriglutamate--homocysteine methyltransferase: (EC_2.1.1.14), metE.
L-Selenomethionine <=> Methaneselenol. L-Selenomethionine + H2O <=> Methaneselenol + Ammonia + 2-Oxobutanoate (R04770, EC 4.4.1.11). Catalysed by methionine-gamma-lyase: mdeA.
L-Selenomethionine <=> Selenomethionyl-tRNA(Met). ATP + L-Selenomethionine + tRNA(Met) <=> AMP + Diphosphate + Selenomethionyl-tRNA(Met) (R04773, EC 6.1.1.10). Catalysed by methionyl-tRNA synthetase: metG (bll4516).
2',3'-Cyclic GMP <=> Guanosine 3'-phosphate. 2',3'-Cyclic GMP + H2O <=> Guanosine 3'-phosphate (R05135, EC 3.1.4.16). Catalysed by 2',3'-cyclic-nucleotide 2'-phosphodiesterase: blr1528.
Guanosine 3'-phosphate <=> Guanosine. Guanosine 3'-phosphate + H2O <=> Guanosine + Orthophosphate (R02148, EC 3.1.3.6). Catalysed by 5'/3'-nucleotidase: surE.
Ethanol <=> Acetaldehyde. Ethanol + 2 Ferricytochrome c <=> 2 Ferrocytochrome c + Acetaldehyde + 2 H+ (R05198, EC 1.1.2.8). Catalysed by alcohol dehydrogenase (cytochrome c): exaA (blr6207).
trans-3-Chloroacrylic acid <=> trans-3-Chloroallyl aldehyde. trans-3-Chloroallyl aldehyde + H2O <=> trans-3-Chloroacrylic acid + 2 H+ (R05237, EC 1.2.1.3). Catalysed by aldehyde dehydrogenase (NAD+): bll6322, bll7607, blr2816, betB.
trans-3-Chloroallyl aldehyde <=> trans-3-Chloro-2-propene-1-ol. trans-3-Chloro-2-propene-1-ol + NAD+ <=> trans-3-Chloroallyl aldehyde + NADH + H+ (R05233, EC 1.1.1.1). Catalysed by alcohol dehydrogenase: bll4101, blr2780, blr4874; S-(hydroxymethyl)glutathione dehydrogenase / alcohol dehydrogenase: bll7898, bll7981, adhC; alcohol dehydrogenase, propanol-preferring: bll4101, blr2780, bll5655, blr6070.
trans-3-Chloro-2-propene-1-ol <=> trans-1,3-Dichloropropene. trans-1,3-Dichloropropene + H2O <=> trans-3-Chloro-2-propene-1-ol + Hydrochloric acid (R05367, EC 3.8.1.5). Catalysed by haloalkane dehalogenase: blr1087.
cis-3-Chloroacrylic acid <=> cis-3-Chloroallyl aldehyde. cis-3-Chloroallyl aldehyde + H2O <=> cis-3-Chloroacrylic acid + 2 H+ (R05238, EC 1.2.1.3). Catalysed by aldehyde dehydrogenase (NAD+): bll6322, bll7607, blr2816, betB.
cis-3-Chloroallyl aldehyde <=> cis-3-Chloro-2-propene-1-ol. cis-3-Chloro-2-propene-1-ol + NAD+ <=> cis-3-Chloroallyl aldehyde + NADH + H+ (R05234, EC 1.1.1.1). Catalysed by alcohol dehydrogenase: bll4101, blr2780, blr4874; S-(hydroxymethyl)glutathione dehydrogenase / alcohol dehydrogenase: bll7898, bll7981, adhC; alcohol dehydrogenase, propanol-preferring: bll4101, blr2780, bll5655, blr6070.
cis-3-Chloro-2-propene-1-ol <=> cis-1,3-Dichloropropene. cis-1,3-Dichloropropene + H2O <=> cis-3-Chloro-2-propene-1-ol + Hydrochloric acid (R05368, EC 3.8.1.5). Catalysed by haloalkane dehalogenase: blr1087.
Chloroacetic acid <=> Chloroacetaldehyde. Chloroacetaldehyde + NAD+ + H2O <=> Chloroacetic acid + NADH + H+ (R05286, EC 1.2.1.3). Catalysed by aldehyde dehydrogenase (NAD+): bll6322, bll7607, blr2816, betB.
Chloroacetaldehyde <=> 2-Chloroethanol. 2-Chloroethanol + 2 Ferricytochrome c <=> Chloroacetaldehyde + 2 Ferrocytochrome c + 2 H+ (R05285, EC 1.1.2.8). Catalysed by alcohol dehydrogenase (cytochrome c): exaA.
2-Chloroethanol <=> 1,2-Dichloroethane. 1,2-Dichloroethane + H2O <=> 2-Chloroethanol + Hydrochloric acid (R05284, EC 3.8.1.5). Catalysed by haloalkane dehalogenase: blr1087.
Chloroacetic acid <=> Glycolate. Chloroacetic acid + H2O <=> Glycolate + Hydrochloric acid (R05287, EC 3.8.1.2, 3.8.1.3). Catalysed by 2-haloacid dehalogenase: blr4364, dhlB (blr7560); haloacetate dehalogenase: bll7497, blr6965.
2-Chloromaleylacetate <=> 2-Maleylacetate. 2-Chloromaleylacetate + NADH <=> 2-Maleylacetate + NAD+ + Cl- (R05355, EC 1.3.1.32). Catalysed by maleylacetate reductase: bll0995, macA.
cis-2-Chloro-4-carboxymethylenebut-2-en-1,4-olide <=> 2-Chloromaleylacetate. cis-2-Chloro-4-carboxymethylenebut-2-en-1,4-olide + H2O <=> 2-Chloromaleylacetate (R05511, EC 3.1.1.45). Catalysed by carboxymethylenebutenolidase: bll0837, bll6841, blr2487, blr7443.
4-Chlorocatechol <=> 5-Chloro-2-hydroxymuconic semialdehyde. 4-Chlorocatechol + Oxygen <=> 5-Chloro-2-hydroxymuconic semialdehyde (R05406, EC 1.13.11.2). Catalysed by catechol 2,3-dioxygenase: bll1019, bll7273.
Cyanuric acid <=> 1-Carboxybiuret. Cyanuric acid + H2O <=> 1-Carboxybiuret (R12332, EC 3.5.2.15). Catalysed by cyanuric acid amidohydrolase: atzD (blr7281).
1-Carboxybiuret <=> Urea-1,3-dicarboxylate. 1-Carboxybiuret + H2O <=> Urea-1,3-dicarboxylate + Ammonia (R12333, EC 3.5.1.131). Catalysed by 1-carboxybiuret hydrolase: blr1041.
Biuret <=> Urea-1-carboxylate. Biuret + H2O <=> Urea-1-carboxylate + Ammonia (R05563, EC 3.5.1.84). Catalysed by biuret amidohydrolase: blr6151.
D-Galactarate <=> 5-Dehydro-4-deoxy-D-glucarate. D-Galactarate <=> 5-Dehydro-4-deoxy-D-glucarate + H2O (R05608, EC 4.2.1.42). Catalysed by galactarate dehydratase: garD (blr5874).
Cobalt-precorrin 3 <=> Cobalt-precorrin 4. Cobalt-precorrin 3 + S-Adenosyl-L-methionine <=> Cobalt-precorrin 4 + S-Adenosyl-L-homocysteine (R05809, EC 2.1.1.131). Catalysed by precorrin-3B C17-methyltransferase / cobalt-factor III methyltransferase: cobJ.
L-Allothreonine <=> Glycine. L-Allothreonine <=> Glycine + Acetaldehyde (R06171, EC 4.1.2.48). Catalysed by threonine aldolase: bll4016, blr5707.
(R,R)-Tartaric acid <=> 2-Hydroxy-3-oxosuccinate. (R,R)-Tartaric acid + NAD+ <=> 2-Hydroxy-3-oxosuccinate + NADH + H+ (R06180, EC 1.1.1.93). Catalysed by tartrate dehydrogenase/decarboxylase / D-malate dehydrogenase: blr2916, blr6570.
4'-Hydroxyacetophenone <=> 4-Hydroxyphenyl acetate. 4'-Hydroxyacetophenone + NADPH + H+ + Oxygen <=> 4-Hydroxyphenyl acetate + NADP+ + H2O (R06892, EC 1.14.13.84). Catalysed by 4-hydroxyacetophenone monooxygenase: bll3180.
4-Fluorocatechol <=> 3-Fluoro-cis,cis-muconate. 4-Fluorocatechol + Oxygen <=> 3-Fluoro-cis,cis-muconate (R08115, EC 1.13.11.1). Catalysed by catechol 1,2-dioxygenase: blr0926.
3-Fluoro-cis,cis-muconate <=> 4-Fluoromuconolactone (R08116, EC 5.5.1.1). Catalysed by muconate cycloisomerase: blr8121.
4-Fluoromuconolactone <=> 2-Maleylacetate. 4-Fluoromuconolactone + H2O <=> 2-Maleylacetate + Hydrofluoric acid (R08121, EC 3.1.1.45). Catalysed by carboxymethylenebutenolidase: bll0837, bll6841, blr2487, blr7443.
Linamarin <=> Acetone cyanohydrin. Linamarin + H2O <=> Acetone cyanohydrin + beta-D-Glucose (R10040, EC 3.2.1.21). Catalysed by beta-glucosidase: bll6177, bgl, blr4657.
Biotin sulfoxide <=> Biotin. Biotin sulfoxide + NADPH + H+ <=> Biotin + NADP+ + H2O (R10127, EC 1.-.-.-). Catalysed by biotin/methionine sulfoxide reductase: bll6273.
Furfural <=> 2-Furoate. Furfural + H2O + Oxygen <=> 2-Furoate + Hydrogen peroxide (R10212). Catalysed by 5-(hydroxymethyl)furfural/furfural oxidase: blr0367.
2-Furoate <=> 2-Furoyl-CoA. ATP + 2-Furoate + CoA <=> AMP + Diphosphate + 2-Furoyl-CoA (R02986, EC 6.2.1.31). Catalysed by 2-furoate---CoA ligase: blr3536.
2-Furoyl-CoA <=> S-(5-Hydroxy-2-furoyl)-CoA. 2-Furoyl-CoA + Acceptor + H2O <=> S-(5-Hydroxy-2-furoyl)-CoA + Reduced acceptor (R02987, EC 1.3.99.8). Catalysed by 2-furoyl-CoA dehydrogenase large subunit: cutL (blr3533); 2-furoyl-CoA dehydrogenase FAD binding subunit: cutM (blr3534); 2-furoyl-CoA dehydrogenase 2Fe-2S iron sulfur subunit: blr3535.
2-Oxoglutaryl-CoA <=> 2-Oxoglutarate. 2-Oxoglutaryl-CoA + H2O <=> 2-Oxoglutarate + CoA (R10210). Catalysed by 2-oxoglutaroyl-CoA hydrolase: blr3537.
2-Dehydro-3-deoxy-L-fuconate <=> 2,4-Diketo-3-deoxy-L-fuconate. 2-Dehydro-3-deoxy-L-fuconate + NAD+ <=> 2,4-Diketo-3-deoxy-L-fuconate + NADH + H+ (R10690, EC 1.1.1.434). Catalysed by 2-dehydro-3-deoxy-L-fuconate 4-dehydrogenase: bll3914.
Propane <=> Propan-2-ol. Propane + NADH + H+ + Oxygen <=> Propan-2-ol + NAD+ + H2O (R10702, EC 1.14.13.227). Catalysed by propane 2-monooxygenase large subunit: blr3677; propane 2-monooxygenase small subunit: blr3679; propane monooxygenase reductase component: blr3678; propane monooxygenase coupling protein: blr3680.
Propan-2-ol <=> Acetone. Propan-2-ol + NAD+ <=> Acetone + NADH + H+ (R10703, EC 1.1.1.-). Catalysed by NAD+-dependent secondary alcohol dehydrogenase Adh1: blr3675.
2-Aminoethylphosphonate <=> (2-Amino-1-hydroxyethyl)phosphonate. 2-Aminoethylphosphonate + 2-Oxoglutarate + Oxygen <=> (2-Amino-1-hydroxyethyl)phosphonate + Succinate + CO2 (R10724, EC 1.14.11.46). Catalysed by 2-aminoethylphosphonate dioxygenase: blr2133.
(S)-2-Aminobutanoate <=> 2-Oxobutanoate. (S)-2-Aminobutanoate + 2-Oxoglutarate <=> 2-Oxobutanoate + L-Glutamate (R10991, EC 2.6.1.42). Catalysed by branched-chain amino acid aminotransferase: ilvE, bll7459.
(S)-2-Aminobutanoate <=> gamma-L-Glutamyl-L-2-aminobutyrate. ATP + L-Glutamate + (S)-2-Aminobutanoate <=> ADP + Orthophosphate + gamma-L-Glutamyl-L-2-aminobutyrate (R10993, EC 6.3.2.2). Catalysed by glutamate---cysteine ligase: gshA.
gamma-L-Glutamyl-L-2-aminobutyrate <=> Ophthalmate. ATP + gamma-L-Glutamyl-L-2-aminobutyrate + Glycine <=> ADP + Orthophosphate + Ophthalmate (R10994, EC 6.3.2.3). Catalysed by glutathione synthase: gshB.
H. pylori KDO2-lipid IVA <=> Stearoyl-KDO2-lipid IVA. Octadecanoyl-[acyl-carrier protein] + H. pylori KDO2-lipid IVA <=> Stearoyl-KDO2-lipid IVA + Acyl-carrier protein (R12193, EC 2.3.1.-). Catalysed by Kdo2-lipid IVA lauroyltransferase/acyltransferase: msbB.
Acyl-[acyl-carrier protein] <=> Acyl phosphate. Acyl-[acyl-carrier protein] + Orthophosphate <=> Acyl phosphate + Acyl-carrier protein (R12240, EC 2.3.1.274). Catalysed by phosphate acyltransferase: plsX (bll5021).
Daidzin <=> Daidzein. Daidzin + H2O <=> Daidzein + beta-D-Glucose (R13051, EC 3.2.1.21). Catalysed by beta-glucosidase: bll6177, bgl, blr4657.
Triuret <=> 1-Carboxybiuret. Triuret + H2O <=> 1-Carboxybiuret + Ammonia (R13636, EC 3.5.2.-). Catalysed by triuret hydrolase: blr2725.
Acyl-[acyl-carrier protein] + Malonyl-[acyl-carrier protein] <=> 3-Oxoacyl-[acyl-carrier protein] + CO2 + Acyl-carrier protein (R02768, EC 2.3.1.179, 2.3.1.41). Catalysed by 3-oxoacyl-[acyl-carrier-protein] synthase I: fabB; 3-oxoacyl-[acyl-carrier-protein] synthase II: fabF, bll3808.
1,3,4,6-Tetrachloro-1,4-cyclohexadiene + H2O <=> 2,4,5-Trichloro-2,5-cyclohexadiene-1-ol + Hydrochloric acid (R05369, EC 3.8.1.5). Catalysed by haloalkane dehalogenase: blr1087.
2,4,5-Trichloro-2,5-cyclohexadiene-1-ol + H2O <=> 2,5-Dichloro-2,5-cyclohexadiene-1,4-diol + Hydrochloric acid (R05370, EC 3.8.1.5). Catalysed by haloalkane dehalogenase: blr1087.
Magnesium protoporphyrin monomethyl ester + S-Adenosyl-L-methionine + H2O <=> 13(1)-Hydroxy-magnesium-protoporphyrin IX 13-monomethyl ester + 5'-Deoxyadenosine + L-Methionine (R06268, EC 1.21.98.3). Catalysed by anaerobic magnesium-protoporphyrin IX monomethyl ester cyclase: bchE (blr0853).
13(1)-Hydroxy-magnesium-protoporphyrin IX 13-monomethyl ester + S-Adenosyl-L-methionine <=> 13(1)-Oxo-magnesium-protoporphyrin IX 13-monomethyl ester + 5'-Deoxyadenosine + L-Methionine (R06269, EC 1.21.98.3). Catalysed by anaerobic magnesium-protoporphyrin IX monomethyl ester cyclase: bchE.
13(1)-Oxo-magnesium-protoporphyrin IX 13-monomethyl ester + S-Adenosyl-L-methionine <=> Divinylprotochlorophyllide + 5'-Deoxyadenosine + L-Methionine (R06270, EC 1.21.98.3). Catalysed by anaerobic magnesium-protoporphyrin IX monomethyl ester cyclase: bchE.

Other genes on the map:
fixN (blr2763): cytochrome-c oxidase [K00404; EC 7.1.1.9]
fixO (blr2764): cytochrome-c oxidase [K00405]
fixP (blr2766): cbb3 oxidase subunit III [K00406]
fixQ (bsr2765): cbb3 oxidase subunit IV [K00407]
blr2486: cytochrome b/c1 precursor [K00410]
blr2485: rieske iron-sulfur protein [K00411; EC 7.1.1.8]
bll4393: ORF_ID:bll4393; probable acyl-CoA desaturase [K00507; EC 1.14.19.1]
bll4594: delta 9 acyl-lipid fatty acid desaturase [K00507; EC 1.14.19.1]
atpA (bll1188): FoF1 ATP synthase A chain [K02108]
atpB (bll1185): FoF1 ATP synthase B chain [K02109]
atpB' (bll1186): FoF1 ATP synthase B' chain [K02109]
atpC (bsl1187): FoF1 ATP synthase C chain [K02110]
atpA (bll0442): ATP synthase alpha chain [K02111; EC 7.1.2.2, 7.2.2.1]
atpD (bll0440): ATP synthase beta chain [K02112; EC 7.1.2.2, 7.2.2.1]
atpH (bll0443): ATP synthase delta chain [K02113]
atpC (bll0439): ATP synthase epsilon chain [K02114]
atpG (bll0441): ATP synthase gamma chain [K02115]
coxG (blr1174): ORF_ID:blr1174; putative cytochrome C oxidase assembly protein [K02258]
coxN (bll3784): cytochrome C oxidase [K02274; EC 7.1.1.9]
bll4480: ORF_ID:bll4480; probable cytochrome C oxidase polypeptide I (EC 1.9.3.1) [K02274; EC 7.1.1.9]
coxA (blr1171): cytochrome C oxidase subunit I [K02274; EC 7.1.1.9]
coxM (bll3785): cytochrome C oxidase [K02275; EC 7.1.1.9]
bll4481: ORF_ID:bll4481; hypothetical protein [K02275; EC 7.1.1.9]
coxB (blr1170): cytochrome C oxidase subunit II [K02275; EC 7.1.1.9]
coxP (bll3782): cytochrome C oxidase [K02276; EC 7.1.1.9]
coxO (bll3783): cytochrome C oxidase [K02276; EC 7.1.1.9]
coxC (blr1175): cytochrome C oxidase subunit III [K02276; EC 7.1.1.9]
bll3781: hypothetical transmembrane protein [K02277; EC 7.1.1.9]
cyoC (blr0151): cytochrome O ubiquinol oxidase subunit III [K02299]
cyoC (blr2716): cytochrome O ubiquinol oxidase subunit III [K02299]
cyoD (blr0152): cytochrome O ubiquinol oxidase subunit IV [K02300]
cyoD (blr2717): cytochrome O ubiquinol oxidase protein [K02300]
bll5900: ORF_ID:bll5900; hypothetical protein [K02431; EC 5.1.3.29]
rfaF (blr5929): ORF_ID:blr5929; probable ADP-heptose--LPS heptosyltransferase [K02843; EC 2.4.99.24]
bll5926: ORF_ID:bll5926; unknown protein [K02847; EC 2.4.99.26]
bll6608: penicillin binding protein 2 [K03587; EC 3.4.16.4]
mtgA (blr0947): monofunctional biosynthetic peptidoglycan transglycosylase [K03814; EC 2.4.99.28]
vanA (blr2390): vanillate O-demethylase oxygenase subunit [K03862; EC 1.14.13.82]
blr2392: ORF_ID:blr2392; putative dioxygenase subunit [K03863]
ndh (bll1051): NADH dehydrogenase [K03885; EC 1.6.5.9]
bll2792: ORF_ID:bll2792; putative dehydrogenase, oxidoreductase FAD flavoprotein [K03885; EC 1.6.5.9]
blr2205: ORF_ID:blr2205; putative dehydrogenase [K03885; EC 1.6.5.9]
blr3727: NADH dehydrogenase [K03885; EC 1.6.5.9]
pbpC (bll0910): penicillin-binding protein [K05366; EC 2.4.99.28, 3.4.16.4]
bll3102: penicillin binding protein [K05366; EC 2.4.99.28, 3.4.16.4]
mrcA (blr4307): penicillin-binding protein [K05366; EC 2.4.99.28, 3.4.16.4]
blr4439: penicillin binding protein [K05367; EC 2.4.99.28]
dac (bll4519): penicillin binding protein [K07258; EC 3.4.16.4]
blr5156: ORF_ID:blr5156; putative D-alanyl-D-alanine carboxypeptidase [K07258; EC 3.4.16.4]
cy2 (bll2388): cytochrome c2 [K08738]
bll5485: ORF_ID:bll5485; unknown protein [K08738]
cycM (blr1423): cytochrome c [K08738]
blr6637: ORF_ID:blr6637; putative cytochrome C [K08738]
cyc1 (blr7488): ORF_ID:blr7488; probable cytochrome C [K08738]
cycA (blr7544): cytochrome c550 [K08738]
bll7628: ORF_ID:bll7628; hypothetical protein [K24843]

Modules complete in this genome:
Valine/isoleucine biosynthesis, pyruvate => valine / 2-oxobutanoate => isoleucine (M00019)
Serine biosynthesis, glycerate-3P => serine (M00020)
Cysteine biosynthesis, serine => cysteine (M00021)
Shikimate pathway, phosphoenolpyruvate + erythrose-4P => chorismate (M00022)
Tryptophan biosynthesis, chorismate => tryptophan (M00023)
Tetrahydrofolate biosynthesis, GTP => THF (M00126)
Histidine biosynthesis, PRPP => histidine (M00026)
Ornithine biosynthesis, glutamate => ornithine (M00028)
De novo purine biosynthesis, PRPP + glutamine => IMP (M00048)
Adenine ribonucleotide biosynthesis, IMP => ADP,ATP (M00049)
Guanine ribonucleotide biosynthesis, IMP => GDP,GTP (M00050)
Pyrimidine ribonucleotide biosynthesis, UMP => UDP/UTP,CDP/CTP (M00052)
Cytochrome c oxidase, cbb3-type (M00156)
Polyamine biosynthesis, arginine => ornithine => putrescine (M00134)
Deoxyribonucleotide biosynthesis, ADP/GDP/CDP/UDP => dATP/dGTP/dCTP/dUTP (M00053)
Leucine degradation, leucine => acetoacetate + acetyl-CoA (M00036)
beta-Oxidation, acyl-CoA synthesis (M00086)
NADH:quinone oxidoreductase, prokaryotes (M00144)
Succinate dehydrogenase, prokaryotes (M00149)
Citrate cycle, first carbon oxidation, oxaloacetate => 2-oxoglutarate (M00010)
Citrate cycle, second carbon oxidation, 2-oxoglutarate => oxaloacetate (M00011)
Glyoxylate cycle (M00012)
Glycolysis, core module involving three-carbon compounds (M00002)
Gluconeogenesis, oxaloacetate => fructose-6P (M00003)
Pentose phosphate pathway (Pentose phosphate cycle) (M00004)
PRPP biosynthesis, ribose-5P => PRPP (M00005)
Pentose phosphate pathway, oxidative phase, glucose-6P => ribulose-5P (M00006)
Glycolysis (Embden-Meyerhof pathway), glucose => pyruvate (M00001)
NAD biosynthesis, aspartate => quinolinate => NAD (M00115)
Glutathione biosynthesis, glutamate => glutathione (M00118)
Pantothenate biosynthesis, valine/L-aspartate => pantothenate (M00119)
Pentose phosphate pathway, non-oxidative phase, fructose-6P => ribose-5P (M00007)
Citrate cycle (TCA cycle, Krebs cycle) (M00009)
Proline biosynthesis, glutamate => proline (M00015)
Lysine biosynthesis, succinyl-DAP pathway, aspartate => lysine (M00016)
Threonine biosynthesis, aspartate => homoserine => threonine (M00018)
Coenzyme A biosynthesis, pantothenate => CoA (M00120)
Cobalamin biosynthesis, cobyrinate a,c-diamide => cobalamin (M00122)
Biotin biosynthesis, pimeloyl-ACP/CoA => biotin (M00123)
Propanoyl-CoA metabolism, propanoyl-CoA => succinyl-CoA (M00741)
Assimilatory sulfate reduction, sulfate => H2S (M00176)
Denitrification, nitrate => nitrogen (M00529)
Cytochrome bc1 complex respiratory unit (M00151)
Cytochrome c oxidase, prokaryotes (M00155)
UDP-Glc biosynthesis, Glc => UDP-Glc (M00549)
Galactonate degradation, De Ley-Doudoroff pathway, galactonate => glycerate-3P (M00552)
Glycine cleavage system (M00621)
Cytochrome o ubiquinol oxidase (M00417)
Assimilatory nitrate reduction, nitrate => ammonia (M00531)
Sulfur oxidation, SOX system, thiosulfate => sulfate (M00595)
Trehalose biosynthesis, D-glucose-1P => trehalose (M00565)
Isoleucine biosynthesis, threonine => 2-oxobutanoate => isoleucine (M00570)
F-type ATPase, prokaryotes and chloroplasts (M00157)
Phosphate acetyltransferase-acetate kinase pathway, acetyl-CoA => acetate (M00579)
Leucine biosynthesis, 2-oxoisovalerate => 2-oxoisocaproate (M00432)
Fatty acid biosynthesis, initiation (M00082)
Fatty acid biosynthesis, elongation (M00083)
CAM (Crassulacean acid metabolism), dark (M00168)
Pyruvate oxidation, pyruvate => acetyl-CoA (M00307)
beta-Oxidation (M00087)
Phosphatidylcholine (PC) biosynthesis, PE => PC (M00091)
Phosphatidylethanolamine (PE) biosynthesis, PA => PS => PE (M00093)
Reductive pentose phosphate cycle (Calvin cycle) (M00165)
CAM (Crassulacean acid metabolism), light (M00169)
Nitrogen fixation, nitrogen => ammonia (M00175)
Arginine biosynthesis, ornithine => arginine (M00844)
Glycogen biosynthesis, glucose-1P => glycogen/starch (M00854)
Lipoic acid biosynthesis, plants and bacteria, octanoyl-ACP => dihydrolipoyl-E2/H (M00881)
Molybdenum cofactor biosynthesis, GTP => molybdenum cofactor (M00880)
Pyrimidine deoxyribonucleotide biosynthesis, UDP => dTTP (M00938)
Proline degradation, proline => glutamate (M00970)
Guanine ribonucleotide degradation, GMP => Urate (M00959)
Cobalamin biosynthesis, aerobic, uroporphyrinogen III => precorrin 2 => cobyrinate a,c-diamide (M00925)
UDP-GlcNAc biosynthesis, prokaryotes, Fru-6P => UDP-GlcNAc (M00909)
Adenine ribonucleotide degradation, AMP => Urate (M00958)
UDP-MurNAc biosynthesis, Fru-6P => UDP-MurNAc (M00995)
GDP-L-Fuc biosynthesis, GDP-Man => GDP-L-Fuc (M01016)
PreQ1 biosynthesis, GTP => 7-Aminomethyl-7-deazaguanine (M00988)
UDP-GlcA/GalA biosynthesis, UDP-Glc => UDP-GlcA => UDP-GalA (M00999)
GDP-Man biosynthesis, Fru-6P => GDP-Man (M01000)

Related pathways:
Glycolysis / Gluconeogenesis; Citrate cycle (TCA cycle); Pentose phosphate pathway; Pentose and glucuronate interconversions; Fructose and mannose metabolism; Galactose metabolism; Ascorbate and aldarate metabolism; Fatty acid biosynthesis; Fatty acid degradation; Mycolic acid biosynthesis; Secondary bile acid biosynthesis; Ubiquinone and other terpenoid-quinone biosynthesis; Oxidative phosphorylation; Arginine biosynthesis; Purine metabolism; Pyrimidine metabolism; Alanine, aspartate and glutamate metabolism; Glycine, serine and threonine metabolism; Monobactam biosynthesis; Cysteine and methionine metabolism; Valine, leucine and isoleucine degradation; Valine, leucine and isoleucine biosynthesis; Lysine biosynthesis; Lysine degradation; Arginine and proline metabolism; Carbapenem biosynthesis; Histidine metabolism; Tyrosine metabolism; Phenylalanine metabolism; Chlorocyclohexane and chlorobenzene degradation; Benzoate degradation; Fluorobenzoate degradation; Furfural degradation; Tryptophan metabolism; Phenylalanine, tyrosine and tryptophan biosynthesis; Novobiocin biosynthesis; Phenazine biosynthesis; beta-Alanine metabolism; Taurine and hypotaurine metabolism; Phosphonate and phosphinate metabolism; Selenocompound metabolism; Cyanoamino acid metabolism; D-Amino acid metabolism; Glutathione metabolism; Starch and sucrose metabolism; Other types of O-glycan biosynthesis; Mannose type O-glycan biosynthesis; Amino sugar and nucleotide sugar metabolism; Streptomycin biosynthesis; Lipopolysaccharide biosynthesis; O-Antigen nucleotide sugar biosynthesis; Exopolysaccharide biosynthesis; Peptidoglycan biosynthesis; Teichoic acid biosynthesis; Glycerolipid metabolism; Inositol phosphate metabolism; Glycerophospholipid metabolism; Pyruvate metabolism; Xylene degradation; Toluene degradation; Chloroalkane and chloroalkene degradation; Naphthalene degradation; Aminobenzoate degradation; Glyoxylate and dicarboxylate metabolism; Nitrotoluene degradation; Propanoate metabolism; Styrene degradation; Butanoate metabolism; C5-Branched dibasic acid metabolism; One carbon pool by folate; Methane metabolism; Carbon fixation by Calvin cycle; Other carbon fixation pathways; Thiamine metabolism; Riboflavin metabolism; Vitamin B6 metabolism; Nicotinate and nicotinamide metabolism; Pantothenate and CoA biosynthesis; Biotin metabolism; Lipoic acid metabolism; Folate biosynthesis; Atrazine degradation; Porphyrin metabolism; Terpenoid backbone biosynthesis; Limonene degradation; Carotenoid biosynthesis; Pinene, camphor and geraniol degradation; Sesquiterpenoid and triterpenoid biosynthesis; Nitrogen metabolism; Sulfur metabolism; Caprolactam degradation; Degradation of flavonoids; Biosynthesis of various plant secondary metabolites; Biosynthesis of unsaturated fatty acids; Biosynthesis of enediyne antibiotics
